Glycerolipid Metabolism in Saccharomyces cerevisiae
Subsystem of yeast_1 (YeastsModels), a genome-scale metabolic model of Saccharomyces cerevisiae. It holds 13 reactions.

1. alcohol dehydrogenase (glycerol, NADP) (167), EC 1.1.1.21
   D-Glyceraldehyde + H+ + NADPH <=> Glycerol + NADP+  (cytoplasm)
   Evidence: PMID 12210903

2. glycerol-3-phosphatase (599)
   Glycerol 3-phosphate + H2O <=> Glycerol + Phosphate  (cytoplasm)

3. Glycerol dehydrogenase (NADP-dependent) (671)
   Glycerol + NADP+ <=> Dihydroxyacetone + H+ + NADPH  (cytoplasm)
   Evidence: PMID 11113971

4. dihydroxyacetone kinase (399), EC 2.7.1.29
   ATP + Dihydroxyacetone <=> ADP + Dihydroxyacetone phosphate + H+  (cytoplasm)

5. glycerol-3-phosphate dehydrogenase (NAD) (595), EC 1.1.1.8
   Dihydroxyacetone phosphate + H+ + NADH <=> Glycerol 3-phosphate + NAD+  (cytoplasm)
   Evidence: PMID 8196651

6. glycerol kinase (676), EC 2.7.1.30
   ATP + Glycerol <=> ADP + Glycerol 3-phosphate + H+  (cytoplasm)

7. Glycerophosphodiester phosphodiesterase (Glycerophosphocholine) (685), EC 3.1.4.46
   sn-Glycero-3-phosphocholine + H2O <=> Choline + Glycerol 3-phosphate + H+  (cytoplasm)
   Evidence: PMID 16141200

8. glycerol-3-phosphate dehydrogenase (NAD) (1493)
   Dihydroxyacetone phosphate + H+ + NADH <=> Glycerol 3-phosphate + NAD+  (cytoplasm)
   Evidence: PMID 8196651

9. glycerol-3-phosphatase (1494)
   Glycerol 3-phosphate + H2O <=> Glycerol + Phosphate  (cytoplasm)

10. alcohol dehydrogenase (glycerol, NADP) (1345)
   D-Glyceraldehyde + H+ + NADPH <=> Glycerol + NADP+  (cytoplasm)
   Evidence: PMID 12210903

11. dihydroxyacetone kinase (1437), EC 2.7.1.29
   ATP + Dihydroxyacetone <=> ADP + Dihydroxyacetone phosphate + H+  (cytoplasm)

12. glycerol-3-phosphate dehydrogenase (NAD), mitochondrial (596), EC 1.1.1.8
   Dihydroxyacetone phosphate + H+ + NADH <=> Glycerol 3-phosphate + NAD+  (mitochondrion)

13. glycerol-3-phosphate dehydrogenase (FAD), mitochondrial (597), EC 1.1.99.5
   FAD + Glycerol 3-phosphate <=> Dihydroxyacetone phosphate + FADH2  (mitochondrion)